# Metabolic pathways - Formosa sp. Hel3_A1_48 (part 3 of 5)
KEGG pathway foh01100
Organism: Formosa sp. Hel3_A1_48 (Prokaryotes > Bacteria > Bacteroidota > Formosa)
Derived from the reference map by orthology, which does not show that the pathway is active here.

Riboflavin biosynthesis, plants and bacteria, GTP => riboflavin/FMN/FAD (module M00125, partly present)
3. 5-Amino-6-(5'-phosphoribosylamino)uracil <=> 5-Amino-6-(5'-phospho-D-ribitylamino)uracil. 5-Amino-6-(5'-phospho-D-ribitylamino)uracil + NADP+ <=> 5-Amino-6-(5'-phosphoribosylamino)uracil + NADPH + H+ (R03458, EC 1.1.1.193). Catalysed by diaminohydroxyphosphoribosylaminopyrimidine deaminase / 5-amino-6-(5-phosphoribosylamino)uracil reductase: FORMA_03110.
4. 5-Amino-6-(5'-phospho-D-ribitylamino)uracil <=> 5-Amino-6-(1-D-ribitylamino)uracil. Reaction R07280. No gene is listed for this step.
5. New starting compound: D-Ribulose 5-phosphate <=> L-3,4-Dihydroxybutan-2-one 4-phosphate. D-Ribulose 5-phosphate <=> L-3,4-Dihydroxybutan-2-one 4-phosphate + Formate (R07281, EC 4.1.99.12). Catalysed by 3,4-dihydroxy 2-butanone 4-phosphate synthase / GTP cyclohydrolase II: FORMA_18210.
6. 5-Amino-6-(1-D-ribitylamino)uracil + L-3,4-Dihydroxybutan-2-one 4-phosphate <=> 6,7-Dimethyl-8-(D-ribityl)lumazine. 5-Amino-6-(1-D-ribitylamino)uracil + L-3,4-Dihydroxybutan-2-one 4-phosphate <=> 6,7-Dimethyl-8-(D-ribityl)lumazine + 2 H2O + Orthophosphate (R04457, EC 2.5.1.78). Catalysed by 6,7-dimethyl-8-ribityllumazine synthase: FORMA_01120.
7. 6,7-Dimethyl-8-(D-ribityl)lumazine <=> Riboflavin. 2 6,7-Dimethyl-8-(D-ribityl)lumazine <=> Riboflavin + 5-Amino-6-(1-D-ribitylamino)uracil (R00066, EC 2.5.1.9). Catalysed by riboflavin synthase: FORMA_10280.
8. Riboflavin <=> FMN. ATP + Riboflavin <=> ADP + FMN (R00549, EC 2.7.1.26). Catalysed by riboflavin kinase / FMN adenylyltransferase: FORMA_08360.
9. FMN <=> FAD. ATP + FMN <=> Diphosphate + FAD (R00161, EC 2.7.7.2). Catalysed by riboflavin kinase / FMN adenylyltransferase: FORMA_08360.

Menaquinone biosynthesis, chorismate (+ polyprenyl-PP) => menaquinol (module M00116, partly present)
1. Chorismate <=> Isochorismate (R01717, EC 5.4.4.2). Catalysed by isochorismate synthase: FORMA_17870.
2. Isochorismate <=> 2-Succinyl-5-enolpyruvyl-6-hydroxy-3-cyclohexene-1-carboxylate. Isochorismate + 2-Oxoglutarate <=> 2-Succinyl-5-enolpyruvyl-6-hydroxy-3-cyclohexene-1-carboxylate + CO2 (R08165, EC 2.2.1.9). Catalysed by 2-succinyl-5-enolpyruvyl-6-hydroxy-3-cyclohexene-1-carboxylate synthase: FORMA_17880.
3. 2-Succinyl-5-enolpyruvyl-6-hydroxy-3-cyclohexene-1-carboxylate <=> (1R,6R)-6-Hydroxy-2-succinylcyclohexa-2,4-diene-1-carboxylate. Reaction R08166. No gene is listed for this step.
4. (1R,6R)-6-Hydroxy-2-succinylcyclohexa-2,4-diene-1-carboxylate <=> 2-Succinylbenzoate. Reaction R04031. No gene is listed for this step.
5. 2-Succinylbenzoate <=> 2-Succinylbenzoyl-CoA. ATP + 2-Succinylbenzoate + CoA <=> AMP + Diphosphate + 2-Succinylbenzoyl-CoA (R04030, EC 6.2.1.26). Catalysed by o-succinylbenzoate---CoA ligase: FORMA_17960.
6. 2-Succinylbenzoyl-CoA <=> 1,4-Dihydroxy-2-naphthoyl-CoA. 2-Succinylbenzoyl-CoA <=> 1,4-Dihydroxy-2-naphthoyl-CoA + H2O (R07263, EC 4.1.3.36). Catalysed by naphthoate synthase: FORMA_17920.
7. 1,4-Dihydroxy-2-naphthoyl-CoA <=> 1,4-Dihydroxy-2-naphthoate. 1,4-Dihydroxy-2-naphthoyl-CoA + H2O <=> 1,4-Dihydroxy-2-naphthoate + CoA (R07262, EC 3.1.2.28). Catalysed by 1,4-dihydroxy-2-naphthoyl-CoA hydrolase: FORMA_17860.
8. 1,4-Dihydroxy-2-naphthoate + all-trans-Polyprenyl diphosphate <=> Demethylmenaquinol. all-trans-Polyprenyl diphosphate + 1,4-Dihydroxy-2-naphthoate <=> Demethylmenaquinol + Diphosphate + CO2 (R10757, EC 2.5.1.74). Catalysed by 1,4-dihydroxy-2-naphthoate polyprenyltransferase: FORMA_17930.
9. Demethylmenaquinol <=> Menaquinol. Demethylmenaquinol + S-Adenosyl-L-methionine <=> Menaquinol + S-Adenosyl-L-homocysteine (R09736, EC 2.1.1.163). Catalysed by demethylmenaquinone methyltransferase / 2-methoxy-6-polyprenyl-1,4-benzoquinol methylase: FORMA_07000.

De novo pyrimidine biosynthesis, glutamine (+ PRPP) => UMP (module M00051, partly present)
1. L-Glutamine <=> Carbamoyl phosphate. 2 ATP + L-Glutamine + HCO3- + H2O <=> 2 ADP + Orthophosphate + L-Glutamate + Carbamoyl phosphate (R00575, EC 6.3.5.5). Catalysed by carbamoyl-phosphate synthase large subunit: FORMA_17180; carbamoyl-phosphate synthase small subunit: FORMA_07580.
2. Carbamoyl phosphate <=> N-Carbamoyl-L-aspartate. Carbamoyl phosphate + L-Aspartate <=> Orthophosphate + N-Carbamoyl-L-aspartate (R01397, EC 2.1.3.2). Catalysed by aspartate carbamoyltransferase catalytic subunit: FORMA_00410.
3. N-Carbamoyl-L-aspartate <=> (S)-Dihydroorotate. (S)-Dihydroorotate + H2O <=> N-Carbamoyl-L-aspartate (R01993, EC 3.5.2.3). Catalysed by dihydroorotase: FORMA_05010, FORMA_16750.
4. (S)-Dihydroorotate <=> Orotate. (S)-Dihydroorotate + Quinone <=> Orotate + Hydroquinone (R01868, EC 1.3.5.2). Catalysed by dihydroorotate dehydrogenase: FORMA_15690.
5. Orotate + 5-Phospho-alpha-D-ribose 1-diphosphate <=> Orotidine 5'-phosphate. Orotidine 5'-phosphate + Diphosphate <=> Orotate + 5-Phospho-alpha-D-ribose 1-diphosphate (R01870, EC 2.4.2.10). Catalysed by orotate phosphoribosyltransferase: FORMA_06380.
6. Orotidine 5'-phosphate <=> UMP. Orotidine 5'-phosphate <=> UMP + CO2 (R00965, EC 4.1.1.23). Catalysed by orotidine-5'-phosphate decarboxylase: FORMA_03880.

Pimeloyl-ACP biosynthesis, BioC-BioH pathway, malonyl-ACP => pimeloyl-ACP (module M00572, partly present)
1. Malonyl-[acyl-carrier protein] <=> Malonyl-[acp] methyl ester. Reaction R09543. No gene is listed for this step.
2. Malonyl-[acp] methyl ester <=> 3-Ketoglutaryl-[acp] methyl ester. Malonyl-[acp] methyl ester + Malonyl-[acyl-carrier protein] <=> 3-Ketoglutaryl-[acp] methyl ester + CO2 + Acyl-carrier protein (R10115, EC 2.3.1.179). Catalysed by 3-oxoacyl-[acyl-carrier-protein] synthase II: FORMA_11480.
3. 3-Ketoglutaryl-[acp] methyl ester <=> 3-Hydroxyglutaryl-[acp] methyl ester. 3-Ketoglutaryl-[acp] methyl ester + NADPH + H+ <=> 3-Hydroxyglutaryl-[acp] methyl ester + NADP+ (R10116, EC 1.1.1.100). Catalysed by 3-oxoacyl-[acyl-carrier protein] reductase: FORMA_06700, FORMA_17690, FORMA_18780.
4. 3-Hydroxyglutaryl-[acp] methyl ester <=> Enoylglutaryl-[acp] methyl ester. Reaction R10117. No gene is listed for this step.
5. Enoylglutaryl-[acp] methyl ester <=> Glutaryl-[acp] methyl ester. Enoylglutaryl-[acp] methyl ester + NADPH + H+ <=> Glutaryl-[acp] methyl ester + NADP+ (R10118, EC 1.3.1.10). Catalysed by enoyl-[acyl-carrier protein] reductase I: FORMA_02970.
6. Glutaryl-[acp] methyl ester <=> 3-Ketopimeloyl-[acp] methyl ester. Glutaryl-[acp] methyl ester + Malonyl-[acyl-carrier protein] <=> 3-Ketopimeloyl-[acp] methyl ester + CO2 + Acyl-carrier protein (R10119, EC 2.3.1.179). Catalysed by 3-oxoacyl-[acyl-carrier-protein] synthase II: FORMA_11480.
7. 3-Ketopimeloyl-[acp] methyl ester <=> 3-Hydroxypimeloyl-[acp] methyl ester. 3-Ketopimeloyl-[acp] methyl ester + NADPH + H+ <=> 3-Hydroxypimeloyl-[acp] methyl ester + NADP+ (R10120, EC 1.1.1.100). Catalysed by 3-oxoacyl-[acyl-carrier protein] reductase: FORMA_06700, FORMA_17690, FORMA_18780.
8. 3-Hydroxypimeloyl-[acp] methyl ester <=> Enoylpimeloyl-[acp] methyl ester. Reaction R10121. No gene is listed for this step.
9. Enoylpimeloyl-[acp] methyl ester <=> Pimeloyl-[acyl-carrier protein] methyl ester. Enoylpimeloyl-[acp] methyl ester + NADPH + H+ <=> Pimeloyl-[acyl-carrier protein] methyl ester + NADP+ (R10122, EC 1.3.1.10). Catalysed by enoyl-[acyl-carrier protein] reductase I: FORMA_02970.
10. Pimeloyl-[acyl-carrier protein] methyl ester <=> Pimeloyl-[acyl-carrier protein]. Reaction R09725. No gene is listed for this step.

Arginine biosynthesis, glutamate => acetylcitrulline => arginine (module M00845, partly present)
1. L-Glutamate <=> N-Acetyl-L-glutamate. Reaction R00259. No gene is listed for this step.
2. N-Acetyl-L-glutamate <=> N-Acetyl-L-glutamate 5-phosphate. ATP + N-Acetyl-L-glutamate <=> ADP + N-Acetyl-L-glutamate 5-phosphate (R02649, EC 2.7.2.8). Catalysed by acetylglutamate kinase: FORMA_09770.
3. N-Acetyl-L-glutamate 5-phosphate <=> N-Acetyl-L-glutamate 5-semialdehyde. N-Acetyl-L-glutamate 5-semialdehyde + Orthophosphate + NADP+ <=> N-Acetyl-L-glutamate 5-phosphate + NADPH + H+ (R03443, EC 1.2.1.38). Catalysed by N-acetyl-gamma-glutamyl-phosphate reductase: FORMA_09820.
4. N-Acetyl-L-glutamate 5-semialdehyde <=> N-Acetylornithine. N-Acetylornithine + 2-Oxoglutarate <=> N-Acetyl-L-glutamate 5-semialdehyde + L-Glutamate (R02283, EC 2.6.1.11). Catalysed by acetylornithine/N-succinyldiaminopimelate aminotransferase: FORMA_01300, FORMA_09790.
5. N-Acetylornithine + Carbamoyl phosphate <=> N-Acetyl-L-citrulline. Reaction R07245. No gene is listed for this step.
6. N-Acetyl-L-citrulline <=> L-Citrulline. N-Acetyl-L-citrulline + H2O <=> Acetate + L-Citrulline (R09107, EC 3.5.1.16). Catalysed by acetylornithine deacetylase: FORMA_09760.
7. L-Citrulline + L-Aspartate <=> N-(L-Arginino)succinate. ATP + L-Citrulline + L-Aspartate <=> AMP + Diphosphate + N-(L-Arginino)succinate (R01954, EC 6.3.4.5). Catalysed by argininosuccinate synthase: FORMA_09830.
8. N-(L-Arginino)succinate <=> L-Arginine + Fumarate. N-(L-Arginino)succinate <=> Fumarate + L-Arginine (R01086, EC 4.3.2.1). Catalysed by argininosuccinate lyase: FORMA_09750.

PreQ1 biosynthesis, GTP => 7-Aminomethyl-7-deazaguanine (module M00988, partly present)
1. GTP <=> Formamidopyrimidine nucleoside triphosphate. Reaction R00428 (FORMA_05320, FORMA_17710), as in step 1 of module M00126.
2. Formamidopyrimidine nucleoside triphosphate <=> 2,5-Diaminopyrimidine nucleoside triphosphate. Reaction R05046 (FORMA_05320, FORMA_17710), as in step 2 of module M00126.
3. 2,5-Diaminopyrimidine nucleoside triphosphate <=> 2,5-Diamino-6-(5'-triphosphoryl-3',4'-trihydroxy-2'-oxopentyl)-amino-4-oxopyrimidine. Reaction R05048 (FORMA_05320, FORMA_17710), as in step 3 of module M00126.
4. 2,5-Diamino-6-(5'-triphosphoryl-3',4'-trihydroxy-2'-oxopentyl)-amino-4-oxopyrimidine <=> 7,8-Dihydroneopterin 3'-triphosphate. Reaction R04639 (FORMA_05320, FORMA_17710), as in step 4 of module M00126.
5. 7,8-Dihydroneopterin 3'-triphosphate <=> 6-Carboxy-5,6,7,8-tetrahydropterin. 7,8-Dihydroneopterin 3'-triphosphate + H2O <=> 6-Carboxy-5,6,7,8-tetrahydropterin + Acetaldehyde + Triphosphate (R09959, EC 4.1.2.50). Catalysed by 6-pyruvoyltetrahydropterin/6-carboxytetrahydropterin synthase: FORMA_10620, FORMA_15340.
6. 6-Carboxy-5,6,7,8-tetrahydropterin <=> 7-Carboxy-7-carbaguanine. 6-Carboxy-5,6,7,8-tetrahydropterin <=> 7-Carboxy-7-carbaguanine + Ammonia (R10002, EC 4.3.99.3). Catalysed by 7-carboxy-7-deazaguanine synthase: FORMA_05430.
7. 7-Carboxy-7-carbaguanine <=> 7-Cyano-7-carbaguanine. Reaction R09978. No gene is listed for this step.
8. 7-Cyano-7-carbaguanine <=> 7-Aminomethyl-7-carbaguanine. Reaction R07605. No gene is listed for this step.

Shikimate pathway, phosphoenolpyruvate + erythrose-4P => chorismate (module M00022, partly present)
1. Phosphoenolpyruvate + D-Erythrose 4-phosphate <=> 2-Dehydro-3-deoxy-D-arabino-heptonate 7-phosphate. Reaction R01826. No gene is listed for this step.
2. 2-Dehydro-3-deoxy-D-arabino-heptonate 7-phosphate <=> 3-Dehydroquinate. 2-Dehydro-3-deoxy-D-arabino-heptonate 7-phosphate <=> 3-Dehydroquinate + Orthophosphate (R03083, EC 4.2.3.4). Catalysed by 3-dehydroquinate synthase: FORMA_00150.
3. 3-Dehydroquinate <=> 3-Dehydroshikimate. 3-Dehydroquinate <=> 3-Dehydroshikimate + H2O (R03084, EC 4.2.1.10). Catalysed by 3-dehydroquinate dehydratase II: FORMA_00550.
4. 3-Dehydroshikimate <=> Shikimate. Reaction R02413. No gene is listed for this step.
5. Shikimate <=> Shikimate 3-phosphate. ATP + Shikimate <=> ADP + Shikimate 3-phosphate (R02412, EC 2.7.1.71). Catalysed by shikimate kinase: FORMA_05950.
6. Shikimate 3-phosphate <=> 5-O-(1-Carboxyvinyl)-3-phosphoshikimate. Phosphoenolpyruvate + Shikimate 3-phosphate <=> Orthophosphate + 5-O-(1-Carboxyvinyl)-3-phosphoshikimate (R03460, EC 2.5.1.19). Catalysed by 3-phosphoshikimate 1-carboxyvinyltransferase: FORMA_09320.
7. 5-O-(1-Carboxyvinyl)-3-phosphoshikimate <=> Chorismate. 5-O-(1-Carboxyvinyl)-3-phosphoshikimate <=> Chorismate + Orthophosphate (R01714, EC 4.2.3.5). Catalysed by chorismate synthase: FORMA_16370.

Pyrimidine deoxyribonucleotide biosynthesis, UDP => dTTP (module M00938, partly present)
1. UDP <=> dUDP. Reaction R02018 (FORMA_13430, FORMA_13420), as in step 7 of module M00053.
2. dUDP <=> dUTP. Reaction R02331 (FORMA_01170), as in step 8 of module M00053.
3. dUTP <=> dUMP. dUTP + H2O <=> dUMP + Diphosphate (R02100, EC 3.6.1.23). Catalysed by dUTP diphosphatase: FORMA_12520.
4. dUMP <=> dTMP. dUMP + 5,10-Methylenetetrahydrofolate <=> Dihydrofolate + dTMP (R02101, EC 2.1.1.45). Catalysed by thymidylate synthase: FORMA_09550.
5. dTMP <=> dTDP. Reaction R02094. No gene is listed for this step.
6. dTDP <=> dTTP. ATP + dTDP <=> ADP + dTTP (R02093, EC 2.7.4.6). Catalysed by nucleoside-diphosphate kinase: FORMA_01170.

Tyrosine degradation, tyrosine => homogentisate (module M00044, partly present)
1. L-Tyrosine <=> 3-(4-Hydroxyphenyl)pyruvate. L-Tyrosine + 2-Oxoglutarate <=> 3-(4-Hydroxyphenyl)pyruvate + L-Glutamate (R00734, EC 2.6.1.1, 2.6.1.9). Catalysed by aspartate aminotransferase: FORMA_06500, FORMA_06970; histidinol-phosphate aminotransferase: FORMA_18830.
2. 3-(4-Hydroxyphenyl)pyruvate <=> Homogentisate. 3-(4-Hydroxyphenyl)pyruvate + Oxygen <=> Homogentisate + CO2 (R02521, EC 1.13.11.27). Catalysed by 4-hydroxyphenylpyruvate dioxygenase: FORMA_14100.
3. Homogentisate <=> 4-Maleylacetoacetate. Homogentisate + Oxygen <=> 4-Maleylacetoacetate (R02519, EC 1.13.11.5). Catalysed by homogentisate 1,2-dioxygenase: FORMA_14090.
4. 4-Maleylacetoacetate <=> 4-Fumarylacetoacetate. Reaction R03181. No gene is listed for this step.
5. 4-Fumarylacetoacetate <=> Acetoacetate + Fumarate. Acetoacetate + Fumarate <=> 4-Fumarylacetoacetate + H2O (R01364, EC 3.7.1.2). Catalysed by fumarylacetoacetase: FORMA_18670.

Pantothenate biosynthesis, valine/L-aspartate => pantothenate (module M00119, partly present)
1. L-Valine <=> 3-Methyl-2-oxobutanoic acid. Reaction R01214 (FORMA_03800, FORMA_08180), as in step 5 of module M00019.
2. 3-Methyl-2-oxobutanoic acid <=> 2-Dehydropantoate. 5,10-Methylenetetrahydrofolate + 3-Methyl-2-oxobutanoic acid + H2O <=> Tetrahydrofolate + 2-Dehydropantoate (R01226, EC 2.1.2.11). Catalysed by 3-methyl-2-oxobutanoate hydroxymethyltransferase: FORMA_17820.
3. 2-Dehydropantoate <=> (R)-Pantoate. Reaction R02472. No gene is listed for this step.
4. New starting compound: L-Aspartate <=> beta-Alanine. L-Aspartate <=> beta-Alanine + CO2 (R00489, EC 4.1.1.11). Catalysed by aspartate 1-decarboxylase: FORMA_12910.
5. (R)-Pantoate + beta-Alanine <=> Pantothenate. ATP + (R)-Pantoate + beta-Alanine <=> AMP + Diphosphate + Pantothenate (R02473, EC 6.3.2.1). Catalysed by pantoate--beta-alanine ligase: FORMA_12900.

C5 isoprenoid biosynthesis, mevalonate pathway (module M00095, partly present)
1. Acetyl-CoA <=> Acetoacetyl-CoA. 2 Acetyl-CoA <=> CoA + Acetoacetyl-CoA (R00238, EC 2.3.1.16, 2.3.1.9). Catalysed by acetyl-CoA C-acetyltransferase: FORMA_02710; acetyl-CoA acyltransferase: FORMA_16970.
2. Acetoacetyl-CoA + Acetyl-CoA <=> (S)-3-Hydroxy-3-methylglutaryl-CoA. Reaction R01978. No gene is listed for this step.
3. (S)-3-Hydroxy-3-methylglutaryl-CoA <=> (R)-Mevalonate. Reaction R02082. No gene is listed for this step.
4. (R)-Mevalonate <=> (R)-5-Phosphomevalonate. ATP + (R)-Mevalonate <=> ADP + (R)-5-Phosphomevalonate (R02245, EC 2.7.1.36). Catalysed by mevalonate kinase: FORMA_08740.
5. (R)-5-Phosphomevalonate <=> (R)-5-Diphosphomevalonate. Reaction R03245. No gene is listed for this step.
6. (R)-5-Diphosphomevalonate <=> Isopentenyl diphosphate. ATP + (R)-5-Diphosphomevalonate <=> ADP + Orthophosphate + Isopentenyl diphosphate + CO2 (R01121, EC 4.1.1.33). Catalysed by diphosphomevalonate decarboxylase: FORMA_08750.
7. Isopentenyl diphosphate <=> Dimethylallyl diphosphate (R01123, EC 5.3.3.2). Catalysed by isopentenyl-diphosphate Delta-isomerase: FORMA_15330.

UDP-MurNAc biosynthesis, Fru-6P => UDP-MurNAc (module M00995, partly present)
1. D-Fructose 6-phosphate <=> D-Glucosamine 6-phosphate. L-Glutamine + D-Fructose 6-phosphate <=> L-Glutamate + D-Glucosamine 6-phosphate (R00768, EC 2.6.1.16). Catalysed by glutamine---fructose-6-phosphate transaminase (isomerizing): FORMA_15980.
2. D-Glucosamine 6-phosphate <=> alpha-D-Glucosamine 1-phosphate. Reaction R02060. No gene is listed for this step.
3. alpha-D-Glucosamine 1-phosphate <=> N-Acetyl-alpha-D-glucosamine 1-phosphate. Reaction R05332. No gene is listed for this step.
4. N-Acetyl-alpha-D-glucosamine 1-phosphate <=> UDP-N-acetyl-alpha-D-glucosamine. Reaction R00416. No gene is listed for this step.
5. UDP-N-acetyl-alpha-D-glucosamine <=> UDP-N-acetyl-3-(1-carboxyvinyl)-D-glucosamine. Phosphoenolpyruvate + UDP-N-acetyl-alpha-D-glucosamine <=> UDP-N-acetyl-3-(1-carboxyvinyl)-D-glucosamine + Orthophosphate (R00660, EC 2.5.1.7). Catalysed by UDP-N-acetylglucosamine 1-carboxyvinyltransferase: FORMA_17630.
6. UDP-N-acetyl-3-(1-carboxyvinyl)-D-glucosamine <=> UDP-N-acetylmuramate. UDP-N-acetylmuramate + NAD+ <=> UDP-N-acetyl-3-(1-carboxyvinyl)-D-glucosamine + NADH + H+ (R03191, EC 1.3.1.98). Catalysed by UDP-N-acetylmuramate dehydrogenase: FORMA_06510. Alternatively: UDP-N-acetylmuramate + NADP+ <=> UDP-N-acetyl-3-(1-carboxyvinyl)-D-glucosamine + NADPH + H+ (R03192, EC 1.3.1.98). Catalysed by UDP-N-acetylmuramate dehydrogenase: FORMA_06510.

Phenylalanine biosynthesis, chorismate => phenylpyruvate => phenylalanine (module M00024, partly present)
1. Chorismate <=> Prephenate (R01715, EC 5.4.99.5). Catalysed by chorismate mutase: FORMA_09360.
2. Prephenate <=> Phenylpyruvate. Prephenate <=> Phenylpyruvate + H2O + CO2 (R01373, EC 4.2.1.51). Catalysed by prephenate dehydratase: FORMA_09390.
3. Phenylpyruvate <=> L-Phenylalanine. L-Phenylalanine + 2-Oxoglutarate <=> Phenylpyruvate + L-Glutamate (R00694, EC 2.6.1.1, 2.6.1.9). Catalysed by aspartate aminotransferase: FORMA_06500, FORMA_06970; histidinol-phosphate aminotransferase: FORMA_18830.

C1-unit interconversion, prokaryotes (module M00140, partly present)
1. Tetrahydrofolate <=> 5,10-Methylenetetrahydrofolate. 5,10-Methylenetetrahydrofolate + Glycine + H2O <=> Tetrahydrofolate + L-Serine (R00945, EC 2.1.2.1). Catalysed by glycine hydroxymethyltransferase: FORMA_18680.
2. 5,10-Methylenetetrahydrofolate <=> 5,10-Methenyltetrahydrofolate. 5,10-Methylenetetrahydrofolate + NADP+ <=> 5,10-Methenyltetrahydrofolate + NADPH (R01220, EC 1.5.1.5). Catalysed by methylenetetrahydrofolate dehydrogenase (NADP+) / methenyltetrahydrofolate cyclohydrolase: FORMA_05490.
3. 5,10-Methenyltetrahydrofolate <=> 10-Formyltetrahydrofolate. 5,10-Methenyltetrahydrofolate + H2O <=> 10-Formyltetrahydrofolate + H+ (R01655, EC 3.5.4.9). Catalysed by methylenetetrahydrofolate dehydrogenase (NADP+) / methenyltetrahydrofolate cyclohydrolase: FORMA_05490.
4. 10-Formyltetrahydrofolate <=> Tetrahydrofolate. Reaction R00943. No gene is listed for this step.

C4-dicarboxylic acid cycle, phosphoenolpyruvate carboxykinase type (module M00170, partly present)
1. Phosphoenolpyruvate <=> Oxaloacetate. Orthophosphate + Oxaloacetate <=> H2O + Phosphoenolpyruvate + CO2 (R00345, EC 4.1.1.31). Catalysed by phosphoenolpyruvate carboxylase: FORMA_15720.
2. Oxaloacetate <=> L-Aspartate. L-Aspartate + 2-Oxoglutarate <=> Oxaloacetate + L-Glutamate (R00355, EC 2.6.1.1). Catalysed by aspartate aminotransferase: FORMA_06500, FORMA_06970.
3. L-Aspartate <=> Oxaloacetate. Reaction R00355 (FORMA_06500, FORMA_06970), as in step 2 of module M00170.
4. Oxaloacetate <=> Phosphoenolpyruvate. Reaction R00341 (FORMA_08850), as in step 1 of module M00003.

Isoleucine biosynthesis, pyruvate => 2-oxobutanoate (module M00535, partly present)
1. Pyruvate <=> (R)-2-Methylmalate. Reaction R07399. No gene is listed for this step.
2. (R)-2-Methylmalate <=> 2-Methylmaleate. (R)-2-Methylmalate <=> 2-Methylmaleate + H2O (R03896, EC 4.2.1.35). Catalysed by 3-isopropylmalate/(R)-2-methylmalate dehydratase large subunit: FORMA_14510; 3-isopropylmalate/(R)-2-methylmalate dehydratase small subunit: FORMA_14500.
3. 2-Methylmaleate <=> D-erythro-3-Methylmalate. 2-Methylmaleate + H2O <=> D-erythro-3-Methylmalate (R03898, EC 4.2.1.35). Catalysed by 3-isopropylmalate/(R)-2-methylmalate dehydratase large subunit: FORMA_14510; 3-isopropylmalate/(R)-2-methylmalate dehydratase small subunit: FORMA_14500.
4. D-erythro-3-Methylmalate <=> 2-Oxobutanoate. 2-Oxobutanoate + CO2 + NADH + H+ <=> D-erythro-3-Methylmalate + NAD+ (R00994, EC 1.1.1.85). Catalysed by 3-isopropylmalate dehydrogenase: FORMA_14490.

CMP-Pse5Ac7Ac biosynthesis, UDP-GlcNAc => CMP-Pse5Ac7Ac (module M01007, partly present)
1. UDP-N-acetyl-alpha-D-glucosamine <=> UDP-2-acetamido-2,6-dideoxy-beta-L-arabino-hexos-4-ulose. UDP-N-acetyl-alpha-D-glucosamine <=> UDP-2-acetamido-2,6-dideoxy-beta-L-arabino-hexos-4-ulose + H2O (R09697, EC 4.2.1.115). Catalysed by UDP-N-acetylglucosamine 4,6-dehydratase: FORMA_12130.
2. UDP-2-acetamido-2,6-dideoxy-beta-L-arabino-hexos-4-ulose <=> UDP-4-amino-4,6-dideoxy-N-acetyl-beta-L-altrosamine. Reaction R09825. No gene is listed for this step.
3. UDP-4-amino-4,6-dideoxy-N-acetyl-beta-L-altrosamine <=> UDP-2,4-bis(acetamido)-2,4,6-trideoxy-beta-L-altropyranose. Reaction R09842. No gene is listed for this step.
4. UDP-2,4-bis(acetamido)-2,4,6-trideoxy-beta-L-altropyranose <=> 2,4-Bis(acetamido)-2,4,6-trideoxy-beta-L-altropyranose. UDP-2,4-bis(acetamido)-2,4,6-trideoxy-beta-L-altropyranose + H2O <=> 2,4-Bis(acetamido)-2,4,6-trideoxy-beta-L-altropyranose + UDP (R09834, EC 3.6.1.57). Catalysed by UDP-2,4-diacetamido-2,4,6-trideoxy-beta-L-altropyranose hydrolase: FORMA_12190.
5. 2,4-Bis(acetamido)-2,4,6-trideoxy-beta-L-altropyranose <=> Pseudaminic acid. 2,4-Bis(acetamido)-2,4,6-trideoxy-beta-L-altropyranose + Phosphoenolpyruvate + H2O <=> Pseudaminic acid + Orthophosphate (R09841, EC 2.5.1.97). Catalysed by pseudaminic acid synthase: FORMA_12200.
6. Pseudaminic acid <=> CMP-pseudaminic acid. Reaction R09843. No gene is listed for this step.

Serine biosynthesis, glycerate-3P => serine (module M00020, partly present)
1. 3-Phospho-D-glycerate <=> 3-Phosphonooxypyruvate. 3-Phospho-D-glycerate + NAD+ <=> 3-Phosphonooxypyruvate + NADH + H+ (R01513, EC 1.1.1.95). Catalysed by D-3-phosphoglycerate dehydrogenase / 2-oxoglutarate reductase: FORMA_00270, FORMA_08300.
2. 3-Phosphonooxypyruvate <=> O-Phospho-L-serine. O-Phospho-L-serine + 2-Oxoglutarate <=> 3-Phosphonooxypyruvate + L-Glutamate (R04173, EC 2.6.1.52). Catalysed by phosphoserine aminotransferase: FORMA_00260.
3. O-Phospho-L-serine <=> L-Serine. Reaction R00582. No gene is listed for this step.

Propanoyl-CoA metabolism, propanoyl-CoA => succinyl-CoA (module M00741, partly present)
1. Propanoyl-CoA <=> (S)-Methylmalonyl-CoA. Reaction R01859. No gene is listed for this step.
2. (S)-Methylmalonyl-CoA <=> (R)-Methylmalonyl-CoA. (R)-Methylmalonyl-CoA <=> (S)-Methylmalonyl-CoA (R02765, EC 5.1.99.1). Catalysed by methylmalonyl-CoA/ethylmalonyl-CoA epimerase: FORMA_11180.
3. (R)-Methylmalonyl-CoA <=> Succinyl-CoA (R00833, EC 5.4.99.2). Catalysed by methylmalonyl-CoA mutase: FORMA_00970, FORMA_00980.

Guanine ribonucleotide degradation, GMP => Urate (module M00959, partly present)
1. GMP <=> Guanosine. GMP + H2O <=> Guanosine + Orthophosphate (R01227, EC 3.1.3.5). Catalysed by 5'-nucleotidase: FORMA_03070; 5'/3'-nucleotidase: FORMA_04020.
2. Guanosine <=> Guanine. Guanosine + Orthophosphate <=> Guanine + alpha-D-Ribose 1-phosphate (R02147, EC 2.4.2.1). Catalysed by purine-nucleoside phosphorylase: FORMA_08640.
3. Guanine <=> Xanthine. Reaction R01676. No gene is listed for this step.
4. Xanthine <=> Urate. Reaction R02103 or R02107. No gene is listed for this step.

Zeaxanthin biosynthesis, lycopene => beta-carotene => zeaxanthin (module M01045, partly present)
1. Lycopene <=> gamma-Carotene. Reaction R05341. No gene is listed for this step.
2. gamma-Carotene <=> beta-Carotene. Reaction R03824. No gene is listed for this step.
3. beta-Carotene => beta-Cryptoxanthin. beta-Carotene + 2 Reduced ferredoxin + H+ + Oxygen <=> beta-Cryptoxanthin + 2 Oxidized ferredoxin + H2O (R07558, EC 1.14.15.24). Catalysed by beta-carotene 3-hydroxylase: FORMA_06010.
4. beta-Cryptoxanthin => Zeaxanthin. beta-Cryptoxanthin + 2 Reduced ferredoxin + H+ + Oxygen <=> Zeaxanthin + 2 Oxidized ferredoxin + H2O (R07559, EC 1.14.15.24). Catalysed by beta-carotene 3-hydroxylase: FORMA_06010.

GDP-Man biosynthesis, Fru-6P => GDP-Man (module M01000, partly present)
1. D-Fructose 6-phosphate <=> D-Mannose 6-phosphate. D-Mannose 6-phosphate <=> D-Fructose 6-phosphate (R00772, EC 5.3.1.8). Catalysed by mannose-6-phosphate isomerase: FORMA_15990.
2. D-Mannose 6-phosphate <=> D-Mannose 1-phosphate (R01818, EC 5.4.2.8). Catalysed by phosphomannomutase: FORMA_18390.
3. D-Mannose 1-phosphate <=> GDP-mannose. Reaction R00885. No gene is listed for this step.

Further reactions
- (S)-3-Hydroxyhexadecanoyl-CoA <=> 3-Oxopalmitoyl-CoA. (S)-3-Hydroxyhexadecanoyl-CoA + NAD+ <=> 3-Oxopalmitoyl-CoA + NADH + H+ (R04737, EC 1.1.1.35). Catalysed by 3-hydroxyacyl-CoA dehydrogenase: FORMA_16980.
- 3-Oxopalmitoyl-CoA <=> Tetradecanoyl-CoA + Acetyl-CoA. Tetradecanoyl-CoA + Acetyl-CoA <=> CoA + 3-Oxopalmitoyl-CoA (R03991, EC 2.3.1.16). Catalysed by acetyl-CoA acyltransferase: FORMA_16970.
- (S)-3-Hydroxytetradecanoyl-CoA <=> 3-Oxotetradecanoyl-CoA. (S)-3-Hydroxytetradecanoyl-CoA + NAD+ <=> 3-Oxotetradecanoyl-CoA + NADH (R04739, EC 1.1.1.35). Catalysed by 3-hydroxyacyl-CoA dehydrogenase: FORMA_16980.
- 3-Oxotetradecanoyl-CoA <=> Lauroyl-CoA + Acetyl-CoA. Lauroyl-CoA + Acetyl-CoA <=> CoA + 3-Oxotetradecanoyl-CoA (R03858, EC 2.3.1.16). Catalysed by acetyl-CoA acyltransferase: FORMA_16970.
- (S)-3-Hydroxydodecanoyl-CoA <=> 3-Oxododecanoyl-CoA. (S)-3-Hydroxydodecanoyl-CoA + NAD+ <=> 3-Oxododecanoyl-CoA + NADH + H+ (R04741, EC 1.1.1.35). Catalysed by 3-hydroxyacyl-CoA dehydrogenase: FORMA_16980.
- 3-Oxododecanoyl-CoA <=> Decanoyl-CoA + Acetyl-CoA. Decanoyl-CoA + Acetyl-CoA <=> CoA + 3-Oxododecanoyl-CoA (R04742, EC 2.3.1.16). Catalysed by acetyl-CoA acyltransferase: FORMA_16970.
- (S)-Hydroxydecanoyl-CoA <=> 3-Oxodecanoyl-CoA. (S)-Hydroxydecanoyl-CoA + NAD+ <=> 3-Oxodecanoyl-CoA + NADH + H+ (R04743, EC 1.1.1.35). Catalysed by 3-hydroxyacyl-CoA dehydrogenase: FORMA_16980.
- 3-Oxodecanoyl-CoA <=> Octanoyl-CoA + Acetyl-CoA. Octanoyl-CoA + Acetyl-CoA <=> CoA + 3-Oxodecanoyl-CoA (R03778, EC 2.3.1.16). Catalysed by acetyl-CoA acyltransferase: FORMA_16970.
- (S)-3-Hydroxyoctanoyl-CoA <=> 3-Oxooctanoyl-CoA. (S)-3-Hydroxyoctanoyl-CoA + NAD+ <=> 3-Oxooctanoyl-CoA + NADH + H+ (R04745, EC 1.1.1.35). Catalysed by 3-hydroxyacyl-CoA dehydrogenase: FORMA_16980.
- 3-Oxooctanoyl-CoA <=> Hexanoyl-CoA + Acetyl-CoA. Hexanoyl-CoA + Acetyl-CoA <=> CoA + 3-Oxooctanoyl-CoA (R04747, EC 2.3.1.16). Catalysed by acetyl-CoA acyltransferase: FORMA_16970.
- (S)-Hydroxyhexanoyl-CoA <=> 3-Oxohexanoyl-CoA. (S)-Hydroxyhexanoyl-CoA + NAD+ <=> 3-Oxohexanoyl-CoA + NADH + H+ (R04748, EC 1.1.1.35). Catalysed by 3-hydroxyacyl-CoA dehydrogenase: FORMA_16980.
- 3-Oxohexanoyl-CoA <=> Butanoyl-CoA + Acetyl-CoA. Acetyl-CoA + Butanoyl-CoA <=> CoA + 3-Oxohexanoyl-CoA (R01177, EC 2.3.1.16, 2.3.1.9). Catalysed by acetyl-CoA C-acetyltransferase: FORMA_02710; acetyl-CoA acyltransferase: FORMA_16970.
- Crotonoyl-CoA <=> (S)-3-Hydroxybutanoyl-CoA. (S)-3-Hydroxybutanoyl-CoA <=> Crotonoyl-CoA + H2O (R03026, EC 4.2.1.150). Catalysed by short-chain-enoyl-CoA hydratase: FORMA_12840.
- (S)-3-Hydroxybutanoyl-CoA <=> Acetoacetyl-CoA. (S)-3-Hydroxybutanoyl-CoA + NAD+ <=> Acetoacetyl-CoA + NADH + H+ (R01975, EC 1.1.1.35). Catalysed by 3-hydroxyacyl-CoA dehydrogenase: FORMA_16980.
- 2-Hydroxymuconate semialdehyde <=> 2-Hydroxymuconate. 2-Hydroxymuconate semialdehyde + NAD+ + H2O <=> 2-Hydroxymuconate + NADH + H+ (R02762, EC 1.2.1.85). Catalysed by aminomuconate-semialdehyde/2-hydroxymuconate-6-semialdehyde dehydrogenase: FORMA_06690.
- 2-Hydroxy-5-methyl-cis,cis-muconic semialdehyde <=> 2-Hydroxy-5-methyl-cis,cis-muconate. 2-Hydroxy-5-methyl-cis,cis-muconic semialdehyde + NAD+ + H2O <=> 2-Hydroxy-5-methyl-cis,cis-muconate + NADH + H+ (R05353, EC 1.2.1.85). Catalysed by aminomuconate-semialdehyde/2-hydroxymuconate-6-semialdehyde dehydrogenase: FORMA_06690.
- 3-Oxo-OPC8-CoA <=> OPC6-CoA. OPC6-CoA + Acetyl-CoA <=> CoA + 3-Oxo-OPC8-CoA (R07891, EC 2.3.1.16). Catalysed by acetyl-CoA acyltransferase: FORMA_16970.
- 3-Oxo-OPC6-CoA <=> OPC4-CoA. OPC4-CoA + Acetyl-CoA <=> CoA + 3-Oxo-OPC6-CoA (R07895, EC 2.3.1.16). Catalysed by acetyl-CoA acyltransferase: FORMA_16970.
- 3-Oxo-OPC4-CoA <=> (+)-7-Isojasmonic acid CoA. (+)-7-Isojasmonic acid CoA + Acetyl-CoA <=> CoA + 3-Oxo-OPC4-CoA (R07899, EC 2.3.1.16). Catalysed by acetyl-CoA acyltransferase: FORMA_16970.
- (2S)-Ethylmalonyl-CoA <=> (2R)-Ethylmalonyl-CoA (R09979, EC 5.1.99.1). Catalysed by methylmalonyl-CoA/ethylmalonyl-CoA epimerase: FORMA_11180.
- 2-Oxoglutarate <=> L-Glutamate. L-Glutamate + NADP+ + H2O <=> 2-Oxoglutarate + Ammonia + NADPH + H+ (R00248, EC 1.4.1.13, 1.4.1.4). Catalysed by glutamate dehydrogenase (NADP+): FORMA_11060; glutamate synthase (NADPH) large chain: FORMA_15750; glutamate synthase (NADPH) small chain: FORMA_15760.
- D-Erythrose 4-phosphate + Glycerone phosphate <=> Sedoheptulose 1,7-bisphosphate. Sedoheptulose 1,7-bisphosphate <=> Glycerone phosphate + D-Erythrose 4-phosphate (R01829, EC 4.1.2.13). Catalysed by fructose-bisphosphate aldolase, class II: FORMA_07040.
- 5-Oxopentanoate <=> Glutarate. 5-Oxopentanoate + NAD+ + H2O <=> Glutarate + NADH + H+ (R02401, EC 1.2.1.20). Catalysed by succinate-semialdehyde dehydrogenase / glutarate-semialdehyde dehydrogenase: FORMA_02460.
- Glutaryl-CoA <=> Crotonoyl-CoA. Glutaryl-CoA + Electron-transferring flavoprotein <=> Crotonoyl-CoA + Reduced electron-transferring flavoprotein + CO2 (R02488, EC 1.3.8.6). Catalysed by glutaryl-CoA dehydrogenase: FORMA_04850.
- L-2-Aminoadipate 6-semialdehyde <=> L-2-Aminoadipate (R13037). Catalysed by L-aminoadipate-semialdehyde dehydrogenase: FORMA_11540.
- alpha-D-Glucose 6-phosphate <=> beta-D-Glucose 6-phosphate (R02739, EC 5.3.1.9). Catalysed by glucose-6-phosphate isomerase: FORMA_14140.
- Uridine <=> alpha-D-Ribose 1-phosphate. Uridine + Orthophosphate <=> Uracil + alpha-D-Ribose 1-phosphate (R01876, EC 2.4.2.3). Catalysed by uridine phosphorylase: FORMA_16440.
- Thiamin monophosphate <=> Thiamin diphosphate. ATP + Thiamin monophosphate <=> ADP + Thiamin diphosphate (R00617, EC 2.7.4.16). Catalysed by thiamine-monophosphate kinase: FORMA_14400.
- 2-Methoxy-6-all-trans-polyprenyl-1,4-benzoquinol <=> 5-Methoxy-2-methyl-3-(all-trans-polyprenyl)benzene-1,4-diol. S-Adenosyl-L-methionine + 2-Methoxy-6-all-trans-polyprenyl-1,4-benzoquinol <=> S-Adenosyl-L-homocysteine + 5-Methoxy-2-methyl-3-(all-trans-polyprenyl)benzene-1,4-diol (R09737, EC 2.1.1.201). Catalysed by demethylmenaquinone methyltransferase / 2-methoxy-6-polyprenyl-1,4-benzoquinol methylase: FORMA_07000.
- D-Xylulose <=> D-Xylulose 5-phosphate. ATP + D-Xylulose <=> ADP + D-Xylulose 5-phosphate (R01639, EC 2.7.1.17). Catalysed by xylulokinase: FORMA_01960.
- L-Cystathionine <=> L-Homocysteine. L-Cystathionine + H2O <=> L-Homocysteine + Ammonia + Pyruvate (R01286, EC 4.4.1.13). Catalysed by cysteine-S-conjugate beta-lyase: FORMA_00700, FORMA_11070.
- Cob(II)yrinate a,c diamide <=> Adenosyl cobyrinate a,c diamide. 2 ATP + 2 Cob(II)yrinate a,c diamide + [Reduced NADPH---hemoprotein reductase] <=> 2 Triphosphate + 2 Adenosyl cobyrinate a,c diamide + [Oxidized NADPH---hemoprotein reductase] (R12184, EC 2.5.1.17). Catalysed by cob(I)alamin adenosyltransferase: FORMA_01530.
- Phenylacetyl-CoA <=> 2-(1,2-Epoxy-1,2-dihydrophenyl)acetyl-CoA. Phenylacetyl-CoA + Oxygen + NADPH + H+ <=> 2-(1,2-Epoxy-1,2-dihydrophenyl)acetyl-CoA + H2O + NADP+ (R09838, EC 1.14.13.149). Catalysed by ring-1,2-phenylacetyl-CoA epoxidase subunit PaaE: FORMA_12370.
- (3S)-3-Hydroxyadipyl-CoA <=> 3-Oxoadipyl-CoA. (3S)-3-Hydroxyadipyl-CoA + NAD+ <=> 3-Oxoadipyl-CoA + NADH + H+ (R06941, EC 1.1.1.157). Catalysed by 3-hydroxybutyryl-CoA dehydrogenase: FORMA_02850.
- 3-Oxoadipyl-CoA <=> Succinyl-CoA. Succinyl-CoA + Acetyl-CoA <=> CoA + 3-Oxoadipyl-CoA (R00829, EC 2.3.1.16). Catalysed by acetyl-CoA acyltransferase: FORMA_16970.
